Pyrimidine metabolism in Escherichia coli O55:H7 str. RM12579
Subsystem of Path2Models BMID000000142250, a genome-scale metabolic model of Escherichia coli O55:H7 str. RM12579. It holds 85 reactions and 64 genes.
The model assigns no subsystems; reactions are grouped by the KEGG pathway of their KEGG reaction, so a group may be only a fragment of its pathway. Arrows are two-way because the pipeline did not curate directions.

1. ATP:UMP phosphotransferase (MNXR56029_i), EC 2.7.4.14, 2.7.4.22, 2.7.4.25, 2.7.4.4
   UDP + ADP <=> ATP + UMP(2-)  (intracellular)
   Genes: ECO55CA74_00835 or ECO55CA74_05575
   KEGG R00158

2. UMP:diphosphate phospho-alpha-D-ribosyltransferase (MNXR56037_i), EC 2.4.2.9
   uracil + 5-phosphoribosyl diphosphate <=> diphosphate(3-) + UMP(2-)  (intracellular)
   Genes: ECO55CA74_14955
   KEGG R00966

3. Orotidine-5'-phosphate:diphosphate phospho-alpha-D-ribosyl-transferase (MNXR55810_i), EC 2.4.2.10
   orotate + 5-phosphoribosyl diphosphate <=> diphosphate(3-) + orotidine 5'-phosphate(3-)  (intracellular)
   Genes: ECO55CA74_20995
   KEGG R01870

4. orotidine-5'-phosphate carboxy-lyase (UMP-forming) (MNXR3967_i), EC 4.1.1.23
   H(+) + orotidine 5'-phosphate(3-) <=> CO(2) + UMP(2-)  (intracellular)
   Genes: ECO55CA74_07895
   KEGG R00965

5. ATP:uridine 5'-phosphotransferase (MNXR5306_i), EC 2.7.1.48
   H(+) + ADP + UMP(2-) <=> uridine + ATP  (intracellular)
   Genes: ECO55CA74_12470
   KEGG R00964

6. UTP:uridine 5'-phosphotransferase (MNXR59210_i), EC 2.7.1.48
   2 H(+) + UDP + UMP(2-) <=> UTP (3-) + uridine  (intracellular)
   Genes: ECO55CA74_12470
   KEGG R00967

7. GTP:uridine 5'-phosphotransferase (MNXR56043_i), EC 2.7.1.48
   H(+) + uridine + GTP <=> H(+) + GDP(2-) + UMP(2-)  (intracellular)
   Genes: ECO55CA74_12470
   KEGG R00968

8. GTP:cytidine 5'-phosphotransferase (MNXR55181_i), EC 2.7.1.-, 2.7.1.48
   H(+) + cytidine + GTP <=> H(+) + GDP(2-) + CMP  (intracellular)
   Genes: ECO55CA74_12470
   KEGG R00517

9. ITP:uridine 5'-phosphotransferase (MNXR56044_i), EC 2.7.1.48
   2 H(+) + UMP(2-) + IDP <=> uridine + ITP(3-)  (intracellular)
   Genes: ECO55CA74_12470
   KEGG R00970

10. ITP:cytidine 5'-phosphotransferase (MNXR59209_i), EC 2.7.1.48
   2 H(+) + CMP + IDP <=> cytidine + ITP(3-)  (intracellular)
   Genes: ECO55CA74_12470
   KEGG R00962

11. ATP:cytidine 5'-phosphotransferase (MNXR1376_i), EC 2.7.1.-, 2.7.1.48, 2.7.1.76
   H(+) + CMP + ADP <=> ATP + cytidine  (intracellular)
   Genes: ECO55CA74_12470
   KEGG R00513

12. UTP:cytidine 5'-phosphotransferase (MNXR59163_i), EC 2.7.1.48
   2 H(+) + UDP + CMP <=> UTP (3-) + cytidine  (intracellular)
   Genes: ECO55CA74_12470
   KEGG R00516

13. dATP:cytidine 5'-phosphotransferase (MNXR59265_i), EC 2.7.1.48
   H(+) + CMP + dADP <=> dATP + cytidine  (intracellular)
   Genes: ECO55CA74_12470
   KEGG R01548

14. dGTP:cytidine 5'-phosphotransferase (MNXR59318_i), EC 2.7.1.48
   2 H(+) + CMP + dGDP <=> cytidine + dGTP(3-)  (intracellular)
   Genes: ECO55CA74_12470
   KEGG R02091

15. dTTP:cytidine 5'-phosphotransferase (MNXR59319_i), EC 2.7.1.48
   2 H(+) + dTDP + CMP <=> cytidine + dTTP(3-)  (intracellular)
   Genes: ECO55CA74_12470
   KEGG R02096

16. dCTP:cytidine 5'-phosphotransferase (MNXR59359_i), EC 2.7.1.48
   2 H(+) + CMP + dCDP <=> cytidine + dCTP(3-)  (intracellular)
   Genes: ECO55CA74_12470
   KEGG R02371

17. dUTP:cytidine 5'-phosphotransferase (MNXR59360_i), EC 2.7.1.48
   2 H(+) + CMP + dUDP <=> cytidine + dUTP(3-)  (intracellular)
   Genes: ECO55CA74_12470
   KEGG R02372

18. Cytidine-5'-monophosphate phosphohydrolase (MNXR3877_i), EC 3.1.3.1, 3.1.3.2, 3.1.3.5
   H2O + CMP <=> cytidine + phosphate  (intracellular)
   Genes: ECO55CA74_02890 or ECO55CA74_14010 or ECO55CA74_16150 or ECO55CA74_24945
   KEGG R00511

19. Cytidine aminohydrolase (MNXR1374_i), EC 3.5.4.5
   H(+) + H2O + cytidine <=> NH4(+) + uridine  (intracellular)
   Genes: ECO55CA74_13280
   KEGG R01878

20. CTP aminohydrolase (MNXR1476_i), EC 3.5.4.13
   H(+) + H2O + CTP(3-) <=> UTP (3-) + NH4(+)  (intracellular)
   Genes: ECO55CA74_12465
   KEGG R00568

21. UTP:ammonia ligase (ADP-forming) (MNXR1317_i), EC 6.3.4.2
   2 H(+) + CTP(3-) + ADP + phosphate <=> UTP (3-) + NH4(+) + ATP  (intracellular)
   Genes: ECO55CA74_16360
   KEGG R00571

22. Cytosine aminohydrolase (MNXR1306_i), EC 3.5.4.1
   H(+) + H2O + cytosine <=> NH4(+) + uracil  (intracellular)
   Genes: ECO55CA74_02150
   KEGG R00974

23. dCTP aminohydrolase (MNXR1475_i), EC 3.5.4.13, 3.5.4.14
   H(+) + H2O + dCTP(3-) <=> NH4(+) + dUTP(3-)  (intracellular)
   Genes: ECO55CA74_12465
   KEGG R02325

24. dUTP:uridine 5'-phosphotransferase (MNXR59355_i), EC 2.7.1.48
   2 H(+) + dUDP + UMP(2-) <=> uridine + dUTP(3-)  (intracellular)
   Genes: ECO55CA74_12470
   KEGG R02332

25. 2'-Deoxyuridine 5'-triphosphate:oxydized-thioredoxin 2'-oxidoreductase (MNXR4651_i), EC 1.17.4.2
   thioredoxin disulfide + H2O + dUTP(3-) <=> UTP (3-) + thioredoxin  (intracellular)
   Genes: ECO55CA74_24300
   KEGG R02023

26. 2'-Deoxyuridine 5'-diphosphate:oxidized-thioredoxin 2'-oxidoreductase (MNXR55892_i), EC 1.17.4.1
   thioredoxin + UDP <=> thioredoxin disulfide + H2O + dUDP  (intracellular)
   Genes: ECO55CA74_13715 or ECO55CA74_13720 or ECO55CA74_15830 or ECO55CA74_15835
   KEGG R02018

27. ATP:dUDP phosphotransferase (MNXR55763_i), EC 2.7.4.6
   H(+) + ATP + dUDP <=> dUTP(3-) + ADP  (intracellular)
   Genes: ECO55CA74_15060
   KEGG R02331

28. dUTP nucleotidohydrolase (MNXR1816_i), EC 3.6.1.19, 3.6.1.23
   H2O + dUTP(3-) <=> H(+) + diphosphate(3-) + dUMP  (intracellular)
   Genes: ECO55CA74_20985 or ECO55CA74_17225
   KEGG R02100

29. ATP:dUMP phosphotransferase (MNXR56041_i), EC 2.7.4.14, 2.7.4.22, 2.7.4.25, 2.7.4.4, 2.7.4.9, 2.7.4.-
   dUDP + ADP <=> dUMP + ATP  (intracellular)
   Genes: ECO55CA74_06625
   KEGG R02098

30. ATP:deoxyuridine 5'-phosphotransferase (MNXR1812_i), EC 2.7.1.21, 2.7.1.76
   H(+) + dUMP + ADP <=> ATP + 2'-deoxyuridine  (intracellular)
   Genes: ECO55CA74_07355
   KEGG R02099

31. Deoxycytidine aminohydrolase (MNXR1478_i), EC 3.5.4.14, 3.5.4.5
   H(+) + H2O + 2'-deoxycytidine <=> NH4(+) + 2'-deoxyuridine  (intracellular)
   Genes: ECO55CA74_13280
   KEGG R02485

32. deoxyuridine:orthophosphate 2-deoxy-D-ribosyltransferase (MNXR1813_i), EC 2.4.2.1, 2.4.2.2, 2.4.2.23, 2.4.2.4
   2'-deoxyuridine + phosphate <=> uracil + 2-deoxy-alpha-D-ribose 1-phosphate(2-)  (intracellular)
   Genes: ECO55CA74_25000 or ECO55CA74_24990
   KEGG R02484

33. thymidine:phosphate deoxy-alpha-D-ribosyltransferase (MNXR5093_i), EC 2.4.2.2, 2.4.2.4
   thymidine + phosphate <=> thymine + 2-deoxy-alpha-D-ribose 1-phosphate(2-)  (intracellular)
   Genes: ECO55CA74_24990
   KEGG R01570

34. 5-Methylcytosine aminohydrolase (MNXR9867_i), EC 3.5.4.1
   H(+) + H2O + 5-methylcytosine <=> NH4(+) + thymine  (intracellular)
   Genes: ECO55CA74_02150
   KEGG R01411

35. R09983 (MNXR19160_i), EC 3.5.1.-
   H(+) + H2O + (Z)-3-aminoacrylate <=> NH4(+) + 3-oxopropanoate  (intracellular)
   Genes: ECO55CA74_06075
   KEGG R09983

36. 3-hydroxypropionate:NADP+ oxidoreductase (MNXR8993_i), EC 1.1.1.-, 1.1.1.298
   H(+) + 3-oxopropanoate + NADPH <=> NADP(+) + 3-hydroxypropanoate  (intracellular)
   Genes: ECO55CA74_09355 or ECO55CA74_06070
   KEGG R09289

37. NADPH:oxidized-thioredoxin oxidoreductase (MNXR5117_i), EC 1.6.4.5, 1.8.1.9
   H(+) + thioredoxin disulfide + NADPH <=> thioredoxin + NADP(+)  (intracellular)
   Genes: ECO55CA74_05475
   KEGG R02016

38. 2'-Deoxyuridine 5'-triphosphate:oxydized-thioredoxin 2'-oxidoreductase (MNXR4649_i), EC 1.17.4.2
   thioredoxin + CTP(3-) <=> thioredoxin disulfide + H2O + dCTP(3-)  (intracellular)
   Genes: ECO55CA74_24300
   KEGG R02022

39. dCTP:uridine 5'-phosphotransferase (MNXR59354_i), EC 2.7.1.48
   2 H(+) + dCDP + UMP(2-) <=> uridine + dCTP(3-)  (intracellular)
   Genes: ECO55CA74_12470
   KEGG R02327

40. ATP:dCDP phosphotransferase (MNXR55764_i), EC 2.7.4.6
   H(+) + ATP + dCDP <=> dCTP(3-) + ADP  (intracellular)
   Genes: ECO55CA74_15060
   KEGG R02326

41. Deoxycytidine triphosphate:DNA deoxynucleotidyltransferase (DNA-directed) (MNXR14584_i), EC 2.7.7.7
   diphosphate(3-) + DNA <=> dCTP(3-) + DNA  (intracellular)
   Genes: ECO55CA74_00900 or ECO55CA74_01030 or ECO55CA74_02840 or ECO55CA74_03940 or ECO55CA74_06630 or ECO55CA74_11030 or ECO55CA74_21565 or ECO55CA74_22330 or ECO55CA74_24405 or ECO55CA74_24935 or ECO55CA74_25848
   KEGG R00377

42. deoxythymidine triphosphate:DNA deoxynucleotidyltransferase (DNA-directed) (MNXR14585_i), EC 2.7.7.7
   diphosphate(3-) + DNA <=> dTTP(3-) + DNA  (intracellular)
   Genes: ECO55CA74_00900 or ECO55CA74_01030 or ECO55CA74_02840 or ECO55CA74_03940 or ECO55CA74_06630 or ECO55CA74_11030 or ECO55CA74_21565 or ECO55CA74_22330 or ECO55CA74_24405 or ECO55CA74_24935 or ECO55CA74_25848
   KEGG R00378

43. dTTP:uridine 5'-phosphotransferase (MNXR59320_i), EC 2.7.1.48
   2 H(+) + dTDP + UMP(2-) <=> uridine + dTTP(3-)  (intracellular)
   Genes: ECO55CA74_12470
   KEGG R02097

44. ATP:dTDP phosphotransferase (MNXR55761_i), EC 2.7.4.6
   H(+) + dTDP + ATP <=> dTTP(3-) + ADP  (intracellular)
   Genes: ECO55CA74_15060
   KEGG R02093

45. dATP:uridine 5'-phosphotransferase (MNXR59266_i), EC 2.7.1.48
   H(+) + dADP + UMP(2-) <=> dATP + uridine  (intracellular)
   Genes: ECO55CA74_12470
   KEGG R01549

46. dGTP:uridine 5'-phosphotransferase (MNXR59295_i), EC 2.7.1.48
   2 H(+) + dGDP + UMP(2-) <=> uridine + dGTP(3-)  (intracellular)
   Genes: ECO55CA74_12470
   KEGG R01880

47. Uridine 5'-monophosphate phosphohydrolase (MNXR3875_i), EC 3.1.3.1, 3.1.3.2, 3.1.3.25, 3.1.3.31, 3.1.3.5, 3.1.4.16
   H2O + UMP(2-) <=> uridine + phosphate  (intracellular)
   Genes: ECO55CA74_02890 or ECO55CA74_14010 or ECO55CA74_16150 or ECO55CA74_24945
   KEGG R00963

48. Uridine:phosphate alpha-D-ribosyltransferase (MNXR4548_i), EC 2.4.2.2, 2.4.2.3
   uridine + phosphate <=> uracil + alpha-D-ribose 1-phosphate(2-)  (intracellular)
   Genes: ECO55CA74_22200
   KEGG R01876

49. Cytidine:orthophosphate alpha-D-ribosyltransferase (MNXR4547_i), EC 2.4.2.2
   cytidine + phosphate <=> alpha-D-ribose 1-phosphate(2-) + cytosine  (intracellular)
   Genes: ECO55CA74_13375
   KEGG R02296

50. Cytidine ribohydrolase (MNXR57736_i), EC 3.2.2.1, 3.2.2.3, 3.2.2.8
   H2O + cytidine <=> beta-D-ribose + cytosine  (intracellular)
   Genes: ECO55CA74_13375
   KEGG R02137

51. uracil,FMNH2:oxygen oxidoreductase (uracil hydroxylating, ring-opening) (MNXR61268_i), EC 1.14.99.46
   H(+) + (Z)-3-ureidoacrylate peracid + flavin mononucleotide <=> uracil + FMNH2 + dioxygen  (intracellular)
   Genes: ECO55CA74_06065 or ECO55CA74_06090
   KEGG R09936

52. uracil hydro-lyase (adding D-ribose 5-phosphate;pseudouridine-5'-phosphate-forming) (MNXR56054_i), EC 3.2.-.-, 4.2.1.70
   H2O + pseudouridine 5'-phosphate(2-) <=> uracil + D-ribose 5-phosphate  (intracellular)
   Genes: ECO55CA74_13390
   KEGG R01055

53. 2'-Deoxycytidine diphosphate:oxidized-thioredoxin 2'-oxidoreductase (MNXR55890_i), EC 1.17.4.1
   thioredoxin + CDP <=> thioredoxin disulfide + H2O + dCDP  (intracellular)
   Genes: ECO55CA74_13715 or ECO55CA74_13720 or ECO55CA74_15830 or ECO55CA74_15835
   KEGG R02024

54. ATP:dCMP phosphotransferase (MNXR55188_i), EC 2.7.4.14, 2.7.4.25, 2.7.4.-
   dCDP + ADP <=> dCMP(2-) + ATP  (intracellular)
   Genes: ECO55CA74_05575
   KEGG R01665

55. 2'-Deoxycytidine 5'-monophosphate phosphohydrolase (MNXR3876_i), EC 3.1.3.-, 3.1.3.5
   H2O + dCMP(2-) <=> 2'-deoxycytidine + phosphate  (intracellular)
   Genes: ECO55CA74_02890 or ECO55CA74_14010 or ECO55CA74_16150 or ECO55CA74_24945
   KEGG R01664

56. dCDP nucleotidohydrolase (MNXR55753_i), EC 3.6.1.12, 3.6.1.15, 3.6.1.19, 3.6.1.6, 3.6.1.9
   H2O + dCDP <=> H(+) + dCMP(2-) + phosphate  (intracellular)
   Genes: ECO55CA74_05575
   KEGG R01667

57. 5,10-Methylenetetrahydrofolate:dUMP C-methyltransferase (MNXR5095_i), EC 2.1.1.45
   (6R)-5,10-methylenetetrahydrofolate + dUMP <=> dTMP + dihydrofolate(2-)  (intracellular)
   Genes: ECO55CA74_16590
   KEGG R02101

58. ATP:dTMP phosphotransferase (MNXR55303_i), EC 2.7.4.12, 2.7.4.9
   dTDP + ADP <=> dTMP + ATP  (intracellular)
   Genes: ECO55CA74_06625
   KEGG R02094

59. Thymidylate 5'-phosphohydrolase (MNXR3878_i), EC 3.1.3.35, 3.1.3.5
   H2O + dTMP <=> thymidine + phosphate  (intracellular)
   Genes: ECO55CA74_02890 or ECO55CA74_14010 or ECO55CA74_16150 or ECO55CA74_24945
   KEGG R01569

60. ATP:thymidine 5'-phosphotransferase (MNXR5091_i), EC 2.7.1.21
   H(+) + dTMP + ADP <=> ATP + thymidine  (intracellular)
   Genes: ECO55CA74_07355
   KEGG R01567

61. UTP:RNA uridylyltransferase (MNXR59158_i), EC 2.7.7.48, 2.7.7.52, 2.7.7.6
   diphosphate(3-) + A 3'-phosphopolynucleotide <=> UTP (3-) + A 3'-phosphopolynucleotide  (intracellular)
   Genes: ECO55CA74_19145 or ECO55CA74_21030 or ECO55CA74_22990 or ECO55CA74_22995
   KEGG R00443

62. polyribonucleotide:phosphate uridylyltransferase (MNXR59153_i), EC 2.7.7.8
   UDP + A 3'-phosphopolynucleotide <=> A 3'-phosphopolynucleotide + phosphate  (intracellular)
   Genes: ECO55CA74_18555
   KEGG R00438

63. CTP:RNA cytidylyltransferase (DNA-directed) (MNXR59157_i), EC 2.7.7.48, 2.7.7.6
   A 3'-phosphopolynucleotide + CTP(3-) <=> diphosphate(3-) + A 3'-phosphopolynucleotide  (intracellular)
   Genes: ECO55CA74_19145 or ECO55CA74_21030 or ECO55CA74_22990 or ECO55CA74_22995
   KEGG R00442

64. polyribonucleotide:phosphate cytidylyltransferase (MNXR59155_i), EC 2.7.7.8
   CDP + A 3'-phosphopolynucleotide <=> A 3'-phosphopolynucleotide + phosphate  (intracellular)
   Genes: ECO55CA74_18555
   KEGG R00440

65. Uridine triphosphate pyrophosphohydrolase (MNXR3903_i), EC 3.1.3.31, 3.1.4.1, 3.6.1.19, 3.6.1.23, 3.6.1.8, 3.6.1.9
   H(+) + diphosphate(3-) + UMP(2-) <=> UTP (3-) + H2O  (intracellular)
   Genes: ECO55CA74_16365 or ECO55CA74_17225
   KEGG R00662

66. ATP:UDP phosphotransferase (MNXR55759_i), EC 2.7.4.6
   H(+) + UDP + ATP <=> UTP (3-) + ADP  (intracellular)
   Genes: ECO55CA74_15060
   KEGG R00156

67. UTP:L-glutamine amido-ligase (ADP-forming) (MNXR32700_i), EC 6.3.4.2
   2 H(+) + CTP(3-) + ADP + L-glutamate + phosphate <=> UTP (3-) + H2O + ATP + L-glutamine zwitterion  (intracellular)
   Genes: ECO55CA74_16360
   KEGG R00573

68. hydrogen-carbonate:L-glutamine amido-ligase (ADP-forming, carbamate-phosphorylating) (MNXR33037_i), EC 6.3.5.5
   H2O + 2 ATP + L-glutamine zwitterion + bicarbonate <=> 2 H(+) + carbamoyl phosphate(2-) + 2 ADP + L-glutamate + phosphate  (intracellular)
   Genes: ECO55CA74_00160 or ECO55CA74_00165
   KEGG R00575

69. carbamoyl-phosphate:L-aspartate carbamoyltransferase (MNXR856_i), EC 2.1.3.2
   H(+) + N-carbamoyl-L-aspartate(2-) + phosphate <=> carbamoyl phosphate(2-) + L-aspartate(1-)  (intracellular)
   Genes: ECO55CA74_24330 or ECO55CA74_24335
   KEGG R01397

70. CTP diphosphohydrolase (diphosphate-forming) (MNXR3899_i), EC 3.6.1.-, 3.6.1.19, 3.6.1.8
   H2O + CTP(3-) <=> H(+) + diphosphate(3-) + CMP  (intracellular)
   Genes: ECO55CA74_16365
   KEGG R00515

71. UDP-glucose glucophosphohydrolase (MNXR39729_i), EC 3.6.1.45, 3.6.1.8, 3.6.1.9
   H2O + UDP-D-glucose(2-) <=> 2 H(+) + UMP(2-) + alpha-D-glucose 1-phosphate(2-)  (intracellular)
   Genes: ECO55CA74_16365
   KEGG R00287

72. (S)-dihydroorotate:fumarate oxidoreductase (MNXR9364_i), EC 1.3.98.1
   orotate + succinate(2-) <=> (S)-dihydroorotate + fumarate(2-)  (intracellular)
   Genes: ECO55CA74_05760
   KEGG R01867

73. (S)-dihydroorotate amidohydrolase (MNXR1576_i), EC 3.5.2.3
   H2O + (S)-dihydroorotate <=> H(+) + N-carbamoyl-L-aspartate(2-)  (intracellular)
   Genes: ECO55CA74_06445
   KEGG R01993

74. (S)-dihydroorotate:quinone oxidoreductase (MNXR59294_i), EC 1.3.5.2
   orotate + a quinol <=> a quinone + (S)-dihydroorotate  (intracellular)
   Genes: ECO55CA74_05760
   KEGG R01868

75. (S)-dihydroorotate:NAD+ oxidoreductase (MNXR5700_i), EC 1.3.1.14, 1.3.3.2, 1.3.99.11
   H(+) + NADH(2-) + orotate <=> (S)-dihydroorotate + NAD(+)  (intracellular)
   Genes: ECO55CA74_05760
   KEGG R01869

76. 5,6-Dihydrouracil amidohydrolase (MNXR1580_i), EC 3.5.2.2
   H2O + 5,6-dihydrouracil <=> H(+) + N-carbamoyl-beta-alaninate  (intracellular)
   Genes: ECO55CA74_16810
   KEGG R02269

77. ATP:CDP phosphotransferase (MNXR55760_i), EC 2.7.4.3, 2.7.4.6
   H(+) + CDP + ATP <=> CTP(3-) + ADP  (intracellular)
   Genes: ECO55CA74_15060
   KEGG R00570

78. ATP:CMP phosphotransferase (MNXR55182_i), EC 2.7.4.14, 2.7.4.25, 2.7.4.3
   CDP + ADP <=> ATP + CMP  (intracellular)
   Genes: ECO55CA74_05575
   KEGG R00512

79. 5,6-Dihydrothymine amidohydrolase (MNXR55230_i), EC 3.5.2.2
   H2O + 5,6-dihydrothymine <=> H(+) + 3-ureido-isobutyrate  (intracellular)
   Genes: ECO55CA74_16810
   KEGG R03055

80. ATP:pseudouridine 5'-phosphotransferase (MNXR8046_i), EC 2.7.1.83
   H(+) + pseudouridine 5'-phosphate(2-) + ADP <=> ATP + pseudouridine  (intracellular)
   Genes: ECO55CA74_13395
   KEGG R03315

81. 2',3'-Cyclic UMP 3'-nucleotidohydrolase (MNXR34_i), EC 3.1.4.16
   H2O + 2',3'-cyclic UMP <=> H(+) + 3'-UMP  (intracellular)
   Genes: ECO55CA74_24175
   KEGG R03538

82. 2',3'-Cyclic CMP 3'-nucleotidohydrolase (MNXR35_i), EC 3.1.4.16
   H2O + 2',3'-cyclic CMP <=> H(+) + 3'-CMP  (intracellular)
   Genes: ECO55CA74_24175
   KEGG R03929

83. (Z)-3-ureidoacrylate-peracid amidohydrolase (MNXR19130_i), EC 3.5.1.-, 3.5.1.110
   H2O + (Z)-3-ureidoacrylate peracid <=> H(+) + (Z)-3-aminoperacrylic acid + carbamate  (intracellular)
   Genes: ECO55CA74_06085
   KEGG R09947

84. R09982 (MNXR19159_i)
   (Z)-3-aminoperacrylic acid <=> (Z)-3-aminoacrylate  (intracellular)
   Genes: ECO55CA74_06080
   KEGG R09982

85. Ureidoacrylate amidohydrolase (MNXR19157_i), EC 3.5.1.110
   H2O + (Z)-3-ureidoacrylate <=> H(+) + (Z)-3-aminoacrylate + carbamate  (intracellular)
   Genes: ECO55CA74_06085
   KEGG R09980

Genes: ECO55CA74_13715, ECO55CA74_13720, ECO55CA74_15830, ECO55CA74_15835, ECO55CA74_00835, ECO55CA74_05575, ECO55CA74_00160, ECO55CA74_00165, ECO55CA74_24330, ECO55CA74_24335, ECO55CA74_06445, ECO55CA74_05760, ECO55CA74_20995, ECO55CA74_18555, ECO55CA74_19145, ECO55CA74_21030, ECO55CA74_22990, ECO55CA74_22995, ECO55CA74_15060, ECO55CA74_12465, ECO55CA74_16360, ECO55CA74_14955, ECO55CA74_12470, ECO55CA74_02890, ECO55CA74_14010, ECO55CA74_16150, ECO55CA74_24945, ECO55CA74_22200, ECO55CA74_16810, ECO55CA74_13280, ECO55CA74_02150, ECO55CA74_13375, ECO55CA74_05475, ECO55CA74_24300, ECO55CA74_00900, ECO55CA74_01030, ECO55CA74_02840, ECO55CA74_03940, ECO55CA74_06630, ECO55CA74_11030, ECO55CA74_21565, ECO55CA74_22330, ECO55CA74_24405, ECO55CA74_24935, ECO55CA74_25848, ECO55CA74_20985, ECO55CA74_17225, ECO55CA74_06625, ECO55CA74_07355, ECO55CA74_25000, ECO55CA74_24990, ECO55CA74_16590, ECO55CA74_13395, ECO55CA74_07895, ECO55CA74_16365, ECO55CA74_24175, ECO55CA74_06065, ECO55CA74_06090, ECO55CA74_06085, ECO55CA74_09355, ECO55CA74_06070, ECO55CA74_06080, ECO55CA74_06075, ECO55CA74_13390